# Terpenoid backbone biosynthesis - Burkholderia thailandensis E444
KEGG pathway btj00900
Organism: Burkholderia thailandensis E444 (Prokaryotes > Bacteria > Betaproteobacteria > Burkholderia)
The steps and any description are KEGG's general ones. This genome's genes are matched to them by orthology.
Class: Metabolism > Metabolism of terpenoids and polyketides

C5 isoprenoid biosynthesis, non-mevalonate pathway (module M00096, partly present):
Step 1: D-Glyceraldehyde 3-phosphate + Pyruvate <=> 1-Deoxy-D-xylulose 5-phosphate. Pyruvate + D-Glyceraldehyde 3-phosphate <=> 1-Deoxy-D-xylulose 5-phosphate + CO2 (R05636, EC 2.2.1.7). Catalysed by 1-deoxy-D-xylulose-5-phosphate synthase: dxs (BTJ_4940).
Step 2: 1-Deoxy-D-xylulose 5-phosphate => 2-C-Methyl-D-erythritol 4-phosphate. 2-C-Methyl-D-erythritol 4-phosphate + NADP+ <=> 1-Deoxy-D-xylulose 5-phosphate + NADPH + H+ (R05688, EC 1.1.1.267). Catalysed by 1-deoxy-D-xylulose-5-phosphate reductoisomerase: dxr (BTJ_478).
Step 3: 2-C-Methyl-D-erythritol 4-phosphate => 4-(Cytidine 5'-diphospho)-2-C-methyl-D-erythritol. 2-C-Methyl-D-erythritol 4-phosphate + CTP <=> 4-(Cytidine 5'-diphospho)-2-C-methyl-D-erythritol + Diphosphate (R05633, EC 2.7.7.60). Catalysed by 2-C-methyl-D-erythritol 4-phosphate cytidylyltransferase: ispD (BTJ_532).
Step 4: 4-(Cytidine 5'-diphospho)-2-C-methyl-D-erythritol => 2-Phospho-4-(cytidine 5'-diphospho)-2-C-methyl-D-erythritol. 4-(Cytidine 5'-diphospho)-2-C-methyl-D-erythritol + ATP <=> 2-Phospho-4-(cytidine 5'-diphospho)-2-C-methyl-D-erythritol + ADP (R05634, EC 2.7.1.148). Catalysed by 4-diphosphocytidyl-2-C-methyl-D-erythritol kinase: ispE (BTJ_1989).
Step 5: 2-Phospho-4-(cytidine 5'-diphospho)-2-C-methyl-D-erythritol => 2-C-Methyl-D-erythritol 2,4-cyclodiphosphate. 2-Phospho-4-(cytidine 5'-diphospho)-2-C-methyl-D-erythritol <=> 2-C-Methyl-D-erythritol 2,4-cyclodiphosphate + CMP (R05637, EC 4.6.1.12). Catalysed by 2-C-methyl-D-erythritol 2,4-cyclodiphosphate synthase: ispF (BTJ_533).
Step 6: 2-C-Methyl-D-erythritol 2,4-cyclodiphosphate => 1-Hydroxy-2-methyl-2-butenyl 4-diphosphate. 2-C-Methyl-D-erythritol 2,4-cyclodiphosphate + 2 Reduced ferredoxin <=> 1-Hydroxy-2-methyl-2-butenyl 4-diphosphate + H2O + 2 Oxidized ferredoxin (R08689, EC 1.17.7.1). Catalysed by (E)-4-hydroxy-3-methylbut-2-enyl-diphosphate synthase: ispG (BTJ_670). Alternatively: 1-Hydroxy-2-methyl-2-butenyl 4-diphosphate + H2O + Oxidized flavodoxin <=> 2-C-Methyl-D-erythritol 2,4-cyclodiphosphate + Reduced flavodoxin (R10859, EC 1.17.7.3). Catalysed by (E)-4-hydroxy-3-methylbut-2-enyl-diphosphate synthase: ispG.
Step 7: 1-Hydroxy-2-methyl-2-butenyl 4-diphosphate => Isopentenyl diphosphate. 1-Hydroxy-2-methyl-2-butenyl 4-diphosphate + 2 Reduced ferredoxin + 2 H+ <=> Isopentenyl diphosphate + 2 Oxidized ferredoxin + H2O (R05884, EC 1.17.7.4). Catalysed by 4-hydroxy-3-methylbut-2-en-1-yl diphosphate reductase: ispH (BTJ_1638), ispH (BTJ_4189).
Step 8: Isopentenyl diphosphate <=> Dimethylallyl diphosphate. Reaction R01123. No gene is listed for this step.

C10-C20 isoprenoid biosynthesis, bacteria (module M00364, partly present):
Step 1: Dimethylallyl diphosphate + Isopentenyl diphosphate => Geranyl diphosphate. Dimethylallyl diphosphate + Isopentenyl diphosphate <=> Diphosphate + Geranyl diphosphate (R01658, EC 2.5.1.1). Catalysed by farnesyl diphosphate synthase: BTJ_4939.
Step 2: Geranyl diphosphate + Isopentenyl diphosphate => trans,trans-Farnesyl diphosphate. Geranyl diphosphate + Isopentenyl diphosphate <=> Diphosphate + trans,trans-Farnesyl diphosphate (R02003, EC 2.5.1.10). Catalysed by farnesyl diphosphate synthase: BTJ_4939.
Step 3: trans,trans-Farnesyl diphosphate + Isopentenyl diphosphate => Geranylgeranyl diphosphate. Reaction R02061. No gene is listed for this step.

Further reactions:
  Acetyl-CoA <=> Acetoacetyl-CoA. 2 Acetyl-CoA <=> CoA + Acetoacetyl-CoA (R00238, EC 2.3.1.9). Catalysed by acetyl-CoA C-acetyltransferase: BTJ_2365, BTJ_584, BTJ_692, BTJ_697, BTJ_2120.
  trans-Anhydromevalonate 5-phosphate => Isopentenyl phosphate. trans-Anhydromevalonate 5-phosphate <=> Isopentenyl phosphate + CO2 (R12895, EC 4.1.1.126). Catalysed by flavin prenyltransferase: BTJ_2827.
  1-Hydroxy-2-methyl-2-butenyl 4-diphosphate => Dimethylallyl diphosphate. Dimethylallyl diphosphate + 2 Oxidized ferredoxin + H2O <=> 1-Hydroxy-2-methyl-2-butenyl 4-diphosphate + 2 Reduced ferredoxin + 2 H+ (R08210, EC 1.17.7.4). Catalysed by 4-hydroxy-3-methylbut-2-en-1-yl diphosphate reductase: ispH.
  trans,trans-Farnesyl diphosphate => di-trans,poly-cis-Undecaprenyl diphosphate. trans,trans-Farnesyl diphosphate + 8 Isopentenyl diphosphate <=> di-trans,poly-cis-Undecaprenyl diphosphate + 8 Diphosphate (R06447, EC 2.5.1.31). Catalysed by undecaprenyl diphosphate synthase: uppS (BTJ_476).
  trans,trans-Farnesyl diphosphate => all-trans-Octaprenyl diphosphate. trans,trans-Farnesyl diphosphate + 5 Isopentenyl diphosphate <=> all-trans-Octaprenyl diphosphate + 5 Diphosphate (R09248, EC 2.5.1.90). Catalysed by octaprenyl-diphosphate synthase: BTJ_2906.
  S-Farnesyl protein => Protein C-terminal S-farnesyl-L-cysteine. S-Farnesyl protein + H2O <=> Protein C-terminal S-farnesyl-L-cysteine + Peptide (R09845, EC 3.4.24.84). Catalysed by STE24 endopeptidase: BTJ_66.
